Cardiolipin Biosynthesis CL(20:5(5Z,8Z,11Z,14Z,17Z)/18:0/18:2(9Z,12Z)/22:5(4Z,7Z,10Z,13Z,16Z)) (SMP0238770)

Organism: Homo sapiens
Category: Metabolite Pathway / Metabolic

Summary:
Cardiolipin (CL) is an important component of the inner mitochondrial membrane where it constitutes about 20% of the total lipid composition. It is essential for the optimal function of numerous enzymes that are involved in mitochondrial energy metabolism (Wikipedia). Cardiolipin biosynthesis occurs mainly in the mitochondria, but there also exists an alternative synthesis route for CDP-diacylglycerol that takes place in the endoplasmic reticulum. This second route may supplement this pathway. All membrane-localized enzymes are coloured dark green in the image. First, dihydroxyacetone phosphate (or glycerone phosphate) from glycolysis is used by the cytosolic enzyme glycerol-3-phosphate dehydrogenase [NAD(+)] to synthesize sn-glycerol 3-phosphate. Second, the mitochondrial outer membrane enzyme glycerol-3-phosphate acyltransferase esterifies an acyl-group to the sn-1 position of sn-glycerol 3-phosphate to form 1-acyl-sn-glycerol 3-phosphate (lysophosphatidic acid or LPA). Third, the enzyme 1-acyl-sn-glycerol-3-phosphate acyltransferase converts LPA into phosphatidic acid (PA or 1,2-diacyl-sn-glycerol 3-phosphate) by esterifying an acyl-group to the sn-2 position of the glycerol backbone. PA is then transferred to the inner mitochondrial membrane to continue cardiolipin synthesis. Fourth, magnesium-dependent phosphatidate cytidylyltransferase catalyzes the conversion of PA into CDP-diacylglycerol. Fifth, CDP-diacylglycerol--glycerol-3-phosphate 3-phosphatidyltransferase synthesizes phosphatidylglycerophosphate (PGP). Sixth, phosphatidylglycerophosphatase and protein-tyrosine phosphatase dephosphorylates PGP to form phosphatidylglycerol (PG). Last, cardiolipin synthase catalyzes the synthesis of cardiolipin by transferring a phosphatidyl group from a second CDP-diacylglycerol to PG. It requires a divalent metal cation cofactor.

Reactions among these elements:
1. Dihydroxyacetone phosphate + NADH => Glycerol 3-phosphate + NAD; enzyme: Glycerol-3-phosphate dehydrogenase [NAD(+)], cytoplasmic (GPD1)
2. Eicosapentaenoyl-CoA + Glycerol 3-phosphate => Coenzyme A + LysoPA(20:5(5Z,8Z,11Z,14Z,17Z)/0:0); enzyme: Glycerol-3-phosphate acyltransferase (GPAM)

Proteins:
Glycerol-3-phosphate dehydrogenase [NAD(+)], cytoplasmic (GPD1, P21695); 1-Acyl-sn-glycerol-3-phosphate acyltransferase epsilon (AGPAT5, Q9NUQ2); Phosphatidate cytidylyltransferase 2 (CDS2, O95674); CDP-diacylglycerol--glycerol-3-phosphate 3-phosphatidyltransferase, mitochondrial (PGS1, Q32NB8); Phosphatidylglycerophosphatase and protein-tyrosine phosphatase 1 (PTPMT1, Q8WUK0); Cardiolipin synthase (CRLS1, Q9UJA2); Glycerol-3-phosphate acyltransferase

Genes in the diagram:
GPAM

Metabolites:
CDP-DG(18:2(9Z,12Z)/22:5(4Z,7Z,10Z,13Z,16Z)); Coenzyme A; Cytidine monophosphate; Cytidine triphosphate; Dihydroxyacetone phosphate; Eicosapentaenoyl-CoA; Glycerol 3-phosphate; Hydrogen Ion; LysoPA(20:5(5Z,8Z,11Z,14Z,17Z)/0:0); NAD; NADH; PA(20:5(5Z,8Z,11Z,14Z,17Z)/18:0); PG(16:0/16:0); Phosphate; Pyrophosphate; Stearoyl-CoA; Water

References:
PMID 16678169, PMID 21173190, PMID 22409430, PMID 16460752, PMID 24549054, PMID 7772607, PMID 14702039, PMID 17974005